Pantothenate and CoA biosynthesis in Mycobacterium tuberculosis CDC1551
Subsystem of Path2Models BMID000000141283, a genome-scale metabolic model of Mycobacterium tuberculosis CDC1551. It holds 19 reactions and 18 genes.
The model assigns no subsystems; reactions are grouped by the KEGG pathway of their KEGG reaction, so a group may be only a fragment of its pathway. Arrows are two-way because the pipeline did not curate directions.

1. pyruvate:pyruvate acetaldehydetransferase (decarboxylating) (MNXR392_i), EC 2.2.1.6, 4.1.3.18
   H(+) + 2 pyruvate <-> CO(2) + 2-acetyllactate  (intracellular)
   Genes: MT1868 or MT3082 or MT3083 or MT3576
   KEGG R00006, R00226

2. 2,3-Dihydroxy-3-methylbutanoate:NADP+ oxidoreductase (isomerizing) (MNXR3145_i), EC 1.1.1.86
   H(+) + 2-acetyllactate + NADPH <-> NADP(+) + 2,3-dihydroxy-3-methylbutanoate  (intracellular)
   Genes: MT3081
   KEGG R03051, R04439

3. 2,3-Dihydroxy-3-methylbutanoate hydro-lyase (MNXR1535_i), EC 4.2.1.9
   2,3-dihydroxy-3-methylbutanoate <-> H2O + 3-methyl-2-oxobutanoate  (intracellular)
   Genes: MT0199
   KEGG R01209, R04441

4. L-Valine:2-oxoglutarate aminotransferase (MNXR32586_i), EC 2.6.1.42, 2.6.1.6
   3-methyl-2-oxobutanoate + L-glutamate <-> L-valine zwitterion + 2-oxoglutarate  (intracellular)
   Genes: MT2266 or MT0351
   KEGG R01214

5. 5,10-Methylenetetrahydrofolate:3-methyl-2-oxobutanoate hydroxymethyltransferase (MNXR3626_i), EC 2.1.2.11
   (6R)-5,10-methylenetetrahydrofolate + H2O + 3-methyl-2-oxobutanoate <-> (6S)-5,6,7,8-tetrahydrofolate + 2-dehydropantoate  (intracellular)
   Genes: MT2284
   KEGG R01226

6. (R)-Pantoate:NADP+ 2-oxidoreductase (MNXR1788_i), EC 1.1.1.169
   H(+) + NADPH + 2-dehydropantoate <-> NADP(+) + (R)-pantoate  (intracellular)
   Genes: MT2649
   KEGG R02472

7. (R)-Pantoate:beta-alanine ligase (AMP-forming) (MNXR4088_i), EC 6.3.2.1
   H(+) + diphosphate(3-) + AMP + (R)-pantothenate <-> beta-alanine zwitterion + ATP + (R)-pantoate  (intracellular)
   Genes: MT3707
   KEGG R02473

8. L-aspartate 1-carboxy-lyase (beta-alanine-forming) (MNXR855_i), EC 4.1.1.11, 4.1.1.15
   H(+) + L-aspartate(1-) <-> CO(2) + beta-alanine zwitterion  (intracellular)
   Genes: MT3538 or MT3706
   KEGG R00489

9. Pantothenate amidohydrolase (MNXR6078_i), EC 3.5.1.22
   H2O + (R)-pantothenate <-> beta-alanine zwitterion + (R)-pantoate  (intracellular)
   Genes: MT3707
   KEGG R02474

10. N-[(R)-4'-Phosphopantothenoyl]-L-cysteine carboxy-lyase (MNXR4382_i), EC 4.1.1.36
   H(+) + N-[(R)-4-phosphonatopantothenoyl]-L-cysteinate <-> CO(2) + D-pantetheine 4'-phosphate  (intracellular)
   Genes: MT1436
   KEGG R03269

11. ATP:pantothenate 4'-phosphotransferase (MNXR5843_i), EC 2.7.1.33, 2.7.1.34
   H(+) + D-pantetheine 4'-phosphate + ADP <-> pantetheine + ATP  (intracellular)
   Genes: MT1124 or MT3706
   KEGG R02971

12. ATP:pantetheine-4'-phosphate adenylyltransferase (MNXR4514_i), EC 2.7.7.3
   H(+) + ATP + D-pantetheine 4'-phosphate <-> diphosphate(3-) + 3'-dephospho-CoA(2-)  (intracellular)
   Genes: MT3043
   KEGG R03035

13. ATP:dephospho-CoA 3'-phosphotransferase (MNXR1772_i), EC 2.7.1.24
   H(+) + CoA + ADP <-> ATP + 3'-dephospho-CoA(2-)  (intracellular)
   Genes: MT1667
   KEGG R00130

14. Dephospho-CoA nucleotidohydrolase (MNXR1773_i), EC 3.6.1.9
   H2O + 3'-dephospho-CoA(2-) <-> 2 H(+) + AMP + D-pantetheine 4'-phosphate  (intracellular)
   Genes: MT3043
   KEGG R03036

15. (R)-4'-Phosphopantothenate:L-cysteine ligase (MNXR4401_i), EC 6.3.2.5
   H(+) + diphosphate(3-) + AMP + N-[(R)-4-phosphonatopantothenoyl]-L-cysteinate <-> ATP + (R)-4'-phosphopantothenate + L-cysteine zwitterion  (intracellular)
   Genes: MT1436
   KEGG R04230

16. (R)-4'-Phosphopantothenate:L-cysteine ligase (MNXR4400_i), EC 6.3.2.5
   (R)-4'-phosphopantothenate + L-cysteine zwitterion + CTP(3-) <-> H(+) + diphosphate(3-) + CMP + N-[(R)-4-phosphonatopantothenoyl]-L-cysteinate  (intracellular)
   Genes: MT1436
   KEGG R04231

17. ATP:pantothenate 4'-phosphotransferase (MNXR15661_i), EC 2.7.1.33
   H(+) + N-[(R)-4-phosphonatopantothenoyl]-L-cysteinate + ADP <-> ATP + N-[(R)-pantothenoyl]-L-cysteinate  (intracellular)
   Genes: MT1124 or MT3706
   KEGG R04391

18. ATP:pantothenate 4'-phosphotransferase (MNXR4362_i), EC 2.7.1.33
   H(+) + (R)-4'-phosphopantothenate + ADP <-> ATP + (R)-pantothenate  (intracellular)
   Genes: MT1124 or MT3706
   KEGG R03018

19. CoA:apo-[acyl-carrier-protein] pantetheinephosphotransferase (MNXR35618_i), EC 2.7.8.-, 2.7.8.7
   CoA + apo-[acyl-carrier protein] <-> adenosine 3',5'-bisphosphate + holo-[acyl-carrier protein]  (intracellular)
   Genes: MT2599
   KEGG R01625

Genes: MT2266, MT0351, MT0199, MT1868, MT3082, MT3083, MT3576, MT3707, MT3538, MT3706, MT1667, MT2599, MT1124, MT1436, MT2649, MT2284, MT3081, MT3043